Lactobacillus plantarum strain I08 (Tjmoutinho/Lactobacillus): Pyrimidine metabolism
Organism: Lactiplantibacillus plantarum
43 reactions and 45 genes.
The model file names no subsystems; reactions are grouped by the subsystem or pathway that their identifiers have in BiGG, VMH, KEGG or MetaCyc, so a group may be only a fragment of its pathway.

reaction | equation | compartment | EC | gene rule | PMID
rxn00364_c: ATP:CMP phosphotransferase | ATP + CMP + H+ <-> ADP + CDP | cytosol | 2.7.4.14, 2.7.4.25 | 1590_._340_._peg_._1161 | -
rxn06076_c: 2'-Deoxycytidine diphosphate:oxidized-thioredoxin 2'-oxidoreductase | CDP + trdrd -> H2O + dCDP + trdox | cytosol | 1.17.4.1 | (1590_._340_._peg_._2323 or 1590_._340_._peg_._2979) and (1590_._340_._peg_._2976 or 1590_._340_._peg_._2977 or 1590_._340_._peg_._925) and (1590_._340_._peg_._2978 or 1590_._340_._peg_._926) | -
rxn01673_c: ATP:dCDP phosphotransferase | ATP + dCDP <-> ADP + dCTP | cytosol | 2.7.4.6 | 1590_._340_._peg_._432 | -
rxn01219_c: ATP:dCMP phosphotransferase | ATP + H+ + dCMP <-> ADP + dCDP | cytosol | 2.7.4.14, 2.7.4.25 | 1590_._340_._peg_._1161 | -
rxn05289_c: NADPH:oxidized-thioredoxin oxidoreductase | NADPH + H+ + trdox <-> NADP + trdrd | cytosol | 1.6.4.5, 1.8.1.9 | 1590_._340_._peg_._2708 or 1590_._340_._peg_._991 | -
rxn05235_c: 2'-Deoxyuridine 5'-triphosphate:oxydized-thioredoxin 2'-oxidoreductase | CTP + trdrd -> H2O + dCTP + trdox | cytosol | 1.17.4.2 | 1590_._340_._peg_._1187 | -
rxn05236_c: 2'-Deoxyuridine 5'-triphosphate:oxydized-thioredoxin 2'-oxidoreductase | UTP + trdrd -> H2O + dUTP + trdox | cytosol | 1.17.4.2 | 1590_._340_._peg_._1187 | -
rxn01678_c: ATP:dUDP phosphotransferase | ATP + dUDP <-> ADP + dUTP | cytosol | 2.7.4.6 | 1590_._340_._peg_._432 | -
rxn01519_c: dUTP nucleotidohydrolase | H2O + dUTP -> PPi + 2 H+ + dUMP | cytosol | 3.6.1.19, 3.6.1.23 | 1590_._340_._peg_._903 or 1590_._340_._peg_._15 | -
rxn01518_c: ATP:deoxyuridine 5'-phosphotransferase | ATP + Deoxyuridine <-> ADP + H+ + dUMP | cytosol | 2.7.1.21 | 1590_._340_._peg_._2545 | -
rxn01517_c: ATP:dUMP phosphotransferase | ATP + H+ + dUMP <-> ADP + dUDP | cytosol | 2.7.4.4, 2.7.4.9 | 1590_._340_._peg_._619 | -
rxn01520_c: 5,10-Methylenetetrahydrofolate:dUMP C-methyltransferase | 5-10-Methylenetetrahydrofolate + dUMP -> dTMP + Dihydrofolate | cytosol | 2.1.1.45 | 1590_._340_._peg_._1172 or 1590_._340_._peg_._1173 | -
rxn01143_c: ATP:thymidine 5'-phosphotransferase | ATP + Thymidine <-> ADP + H+ + dTMP | cytosol | 2.7.1.21 | 1590_._340_._peg_._2545 | -
rxn01513_c: ATP:dTMP phosphotransferase | ATP + H+ + dTMP <-> ADP + dTDP | cytosol | 2.7.4.12, 2.7.4.13, 2.7.4.9 | 1590_._340_._peg_._934 | -
rxn01512_c: ATP:dTDP phosphotransferase | ATP + dTDP <-> ADP + TTP | cytosol | 2.7.4.6 | 1590_._340_._peg_._432 | -
rxn06075_c: 2'-Deoxyuridine 5'-diphosphate:oxidized-thioredoxin 2'-oxidoreductase | UDP + trdrd -> H2O + dUDP + trdox | cytosol | 1.17.4.1 | (1590_._340_._peg_._2323 or 1590_._340_._peg_._2979) and (1590_._340_._peg_._2976 or 1590_._340_._peg_._2977 or 1590_._340_._peg_._925) and (1590_._340_._peg_._2978 or 1590_._340_._peg_._926) | -
rxn00409_c: ATP:CDP phosphotransferase | ATP + CDP <-> ADP + CTP | cytosol | 2.7.4.6 | 1590_._340_._peg_._432 | -
rxn00410_c: UTP:ammonia ligase(ADP-forming) | ATP + NH3 + UTP <-> ADP + Phosphate + CTP + 2 H+ | cytosol | 6.3.4.2 | 1590_._340_._peg_._2199 or 1590_._340_._peg_._1004 | -
rxn01217_c: dCMP aminohydrolase | H2O + H+ + dCMP -> NH3 + dUMP | cytosol | 3.5.4.12 | 1590_._340_._peg_._1399 | -
rxn01362_c: Orotidine-5'-phosphate:diphosphate phospho-alpha-D-ribosyl-transferase | PRPP + Orotate -> PPi + H+ + Orotidylic acid | cytosol | 2.4.2.10 | 1590_._340_._peg_._1895 or 1590_._340_._peg_._1916 | -
rxn00710_c: orotidine-5'-phosphate carboxy-lyase (UMP-forming) | H+ + Orotidylic acid -> CO2 + UMP | cytosol | 4.1.1.23 | 1590_._340_._peg_._1896 | -
rxn00713_c: GTP:uridine 5'-phosphotransferase | GTP + Uridine <-> GDP + H+ + UMP | cytosol | 2.7.1.48 | 1590_._340_._peg_._572 | -
rxn00119_c: ATP:UMP phosphotransferase | ATP + H+ + UMP <-> ADP + UDP | cytosol | 2.7.4.14, 2.7.4.22, 2.7.4.4 | 1590_._340_._peg_._1580 or 1590_._340_._peg_._619 | -
rxn00709_c: ATP:uridine 5'-phosphotransferase | ATP + Uridine <-> ADP + H+ + UMP | cytosol | 2.7.1.48 | 1590_._340_._peg_._572 | -
rxn00715_c: ITP:uridine 5'-phosphotransferase | ITP + Uridine <-> H+ + IDP + UMP | cytosol | 2.7.1.48 | 1590_._340_._peg_._572 | -
rxn00707_c: ITP:cytidine 5'-phosphotransferase | ITP + Cytidine <-> CMP + H+ + IDP | cytosol | 2.7.1.48 | 1590_._340_._peg_._1161 | -
rxn01465_c: (S)-Dihydroorotate amidohydrolase | H2O + S-Dihydroorotate <-> H+ + N-Carbamoyl-L-aspartate | cytosol | 3.5.2.3 | 1590_._340_._peg_._1900 | -
rxn00369_c: GTP:cytidine 5'-phosphotransferase | GTP + Cytidine <-> GDP + CMP + H+ | cytosol | 2.7.1.-, 2.7.1.48 | 1590_._340_._peg_._572 | -
rxn02762_c: 2',3'-Cyclic CMP 3'-nucleotidohydrolase | H2O + 2',3'-Cyclic CMP -> H+ + 3'-CMP | cytosol | 3.1.4.16 | 1590_._340_._peg_._9 | -
rxn00719_c: 5,6-Dihydrouracil:NAD+ oxidoreductase | NAD + Hydrouracil <-> NADH + H+ + Uracil | cytosol | 1.3.1.1 | 1590_._340_._peg_._1048 | -
rxn00776_c: uracil hydro-lyase (adding D-ribose 5-phosphate;pseudouridine-5'-phosphate-forming) | Uracil + ribose-5-phosphate -> H2O + Pseudouridine 5'-phosphate | cytosol | 3.2.-.-, 4.2.1.70 | 1590_._340_._peg_._1156 and 1590_._340_._peg_._1640 and 1590_._340_._peg_._768 | -
rxn00711_c: UMP:diphosphate phospho-alpha-D-ribosyltransferase | Uracil + PRPP -> PPi + H+ + UMP | cytosol | 2.4.2.9 | (1590_._340_._peg_._1902 or 1590_._340_._peg_._769) and 1590_._340_._peg_._2540 | -
rxn01366_c: Uridine:phosphate alpha-D-ribosyltransferase | Phosphate + Uridine <-> Uracil + Ribose 1-phosphate | cytosol | 2.4.2.2, 2.4.2.3 | 1590_._340_._peg_._332 | -
rxn02522_c: 2',3'-Cyclic UMP 3'-nucleotidohydrolase | H2O + 2',3'-Cyclic UMP -> H+ + 3'-UMP | cytosol | 3.1.4.16 | 1590_._340_._peg_._9 | -
rxn00414_c: hydrogen-carbonate:L-glutamine amido-ligase (ADP-forming, carbamate-phosphorylating) | H2O + 2 ATP + L-Glutamine + H2CO3 -> 2 ADP + Phosphate + L-Glutamate + 2 H+ + Carbamoylphosphate | cytosol | 6.3.5.5 | (1590_._340_._peg_._1898 or 1590_._340_._peg_._3176 or 1590_._340_._peg_._771) and (1590_._340_._peg_._1899 or 1590_._340_._peg_._3177 or 1590_._340_._peg_._770) | -
rxn01018_c: Carbamoyl-phosphate:L-aspartate carbamoyltransferase | L-Aspartate + Carbamoylphosphate -> Phosphate + H+ + N-Carbamoyl-L-aspartate | cytosol | 2.1.3.2 | 1590_._340_._peg_._1901 | -
rxn00365_c: ATP:cytidine 5'-phosphotransferase | ATP + Cytidine <-> ADP + CMP + H+ | cytosol | 2.7.1.-, 2.7.1.213, 2.7.1.48 | 1590_._340_._peg_._572 | -
rxn01800_c: Deoxycytidine aminohydrolase | H2O + H+ + Deoxycytidine -> NH3 + Deoxyuridine | cytosol | 3.5.4.14, 3.5.4.5 | 1590_._340_._peg_._607 | -
rxn01368_c: Cytidine aminohydrolase | H2O + H+ + Cytidine -> NH3 + Uridine | cytosol | 3.5.4.5 | 1590_._340_._peg_._607 | -
rxn01027_c: 5,6-Dihydrothymine:NAD+ oxidoreductase | NAD + Dihydrothymine <-> NADH + H+ + Thymine | cytosol | 1.3.1.1 | 1590_._340_._peg_._1048 | -
rxn00117_c: ATP:UDP phosphotransferase | ATP + UDP <-> ADP + UTP | cytosol | 2.7.4.6 | 1590_._340_._peg_._432 | -
rxn00412_c: UTP:L-glutamine amido-ligase (ADP-forming) | H2O + ATP + L-Glutamine + UTP -> ADP + Phosphate + L-Glutamate + CTP + 2 H+ | cytosol | 6.3.4.2 | 1590_._340_._peg_._2199 or 1590_._340_._peg_._1004 | -
rxn00368_c: UTP:cytidine 5'-phosphotransferase | UTP + Cytidine <-> UDP + CMP + H+ | cytosol | 2.7.1.48 | 1590_._340_._peg_._572 | -

Genes: 1590_._340_._peg_._1161, 1590_._340_._peg_._432, 1590_._340_._peg_._1187, 1590_._340_._peg_._1896, 1590_._340_._peg_._1399, 1590_._340_._peg_._1895, 1590_._340_._peg_._1916, 1590_._340_._peg_._1900, 1590_._340_._peg_._572, 1590_._340_._peg_._9, 1590_._340_._peg_._2545, 1590_._340_._peg_._1048, 1590_._340_._peg_._1156, 1590_._340_._peg_._1640, 1590_._340_._peg_._768, 1590_._340_._peg_._1902, 1590_._340_._peg_._769, 1590_._340_._peg_._2540, 1590_._340_._peg_._2199, 1590_._340_._peg_._1004, 1590_._340_._peg_._1901, 1590_._340_._peg_._1898, 1590_._340_._peg_._3176, 1590_._340_._peg_._771, 1590_._340_._peg_._1899, 1590_._340_._peg_._3177, 1590_._340_._peg_._770, 1590_._340_._peg_._332, 1590_._340_._peg_._619, 1590_._340_._peg_._607, 1590_._340_._peg_._2323, 1590_._340_._peg_._2979, 1590_._340_._peg_._2976, 1590_._340_._peg_._2977, 1590_._340_._peg_._925, 1590_._340_._peg_._2978, 1590_._340_._peg_._926, 1590_._340_._peg_._1580, 1590_._340_._peg_._903, 1590_._340_._peg_._15, 1590_._340_._peg_._934, 1590_._340_._peg_._2708, 1590_._340_._peg_._991, 1590_._340_._peg_._1172, 1590_._340_._peg_._1173